One subsystem of RA6 (SystemsBioinformatics/pub-data), a genome-scale metabolic model of Pseudomonas putida KT2440: 13 reactions and 18 genes.

1. D-Fructose-1,6-bisphosphate 1-phosphohydrolase, EC 3.1.3.11
   H2O + D-Fructose 1,6-bisphosphate ⇌ Orthophosphate + D-Fructose 6-phosphate  (system)
   Genes: PP_5040

2. D-fructose-1,6-bisphosphate D-glyceraldehyde-3-phosphate-lyase (glycerone-phosphate-forming), EC 4.1.2.13
   D-Fructose 1,6-bisphosphate ⇌ Glycerone phosphate + D-Glyceraldehyde 3-phosphate  (system)
   Genes: PP_4960

3. trimethylamine:electron-transferring flavoprotein oxidoreductase(demethylating), EC 1.5.8.2
   H2O + Trimethylamine + Electron-transferring flavoprotein ⇌ Formaldehyde + Dimethylamine + Reduced electron-transferring flavoprotein  (system)
   Genes: PP_0310 or PP_2869

4. methylamine:amicyanin oxidoreductase (deaminating), EC 1.4.9.1
   H2O + Methylamine + 2 Amicyanin ⇌ Ammonia + Formaldehyde + 2 H+ + 2 Reduced amicyanin  (system)
   Genes: PP_5602

5. dimethylamine:electron-transferring flavoprotein oxidoreductase, EC 1.5.8.1
   H2O + Dimethylamine + Electron-transferring flavoprotein ⇌ Formaldehyde + Methylamine + Reduced electron-transferring flavoprotein  (system)
   Genes: PP_0310 or PP_2869

6. Coenzyme B:coenzyme M:methanophenazine oxidoreductase, EC 1.8.98.1
   Coenzyme M 7-mercaptoheptanoylthreonine-phosphate heterodisulfide + Dihydromethanophenazine ⇌ Coenzyme M + Coenzyme B + Methanophenazine  (system)
   Genes: PP_0311

7. S-(hydroxymethyl)glutathione dehydrogenase, EC 1.1.1.284
   NAD+ + S-(Hydroxymethyl)glutathione ⇌ NADH + H+ + S-Formylglutathione  (system)
   Genes: PP_1616

8. S-Formylglutathione hydrolase, EC 3.1.2.12
   H2O + S-Formylglutathione ⇌ Glutathione + Formate  (system)
   Genes: PP_1617

9. carbon-monoxide,water:ferredoxin oxidoreductase, EC 1.2.7.4
   H2O + Oxidized ferredoxin + CO ⇌ CO2 + Reduced ferredoxin  (system)
   Genes: PP_3622 or PP_2477 or PP_3621 or PP_4233 or PP_4234

10. 5,10-methylenetetrahydromethanopterin:glycine hydroxymethyltransferase, EC 2.1.2.1
   L-Serine + 5,6,7,8-Tetrahydromethanopterin ⇌ H2O + Glycine + 5,10-Methylenetetrahydromethanopterin  (system)
   Genes: PP_0322 or PP_0671

11. 5,10-Methylenetetrahydromethanopterin:coenzyme-F420 oxidoreductase, EC 1.5.98.2
   Reduced coenzyme F420 + 5,10-Methylenetetrahydromethanopterin ⇌ Coenzyme F420 + 5-Methyl-5,6,7,8-tetrahydromethanopterin  (system)
   Genes: PP_3644

12. L-glutamate:coenzyme gamma-F420-2 (ADP-forming), EC 6.3.2.32
   ATP + L-Glutamate + Coenzyme F420 ⇌ ADP + Orthophosphate + Coenzyme F420-3  (system)
   Genes: PP_0248

13. L-alanine:(5-formylfuran-3-yl)methyl-phosphate aminotransferase, EC 2.6.1.108
   L-Alanine + (5-Formylfuran-3-yl)methyl phosphate → Pyruvate + [5-(Aminomethyl)furan-3-yl]methyl phosphate  (system)
   Genes: PP_4692

Subsystem: Methane metabolism